One subsystem of Lreuteri_530 (Lactobacillus_reuteri_MM41A_GEM), a genome-scale metabolic model of an organism that the file does not name: 18 reactions and 23 genes.
The model file names no subsystems; reactions are grouped by the subsystem or pathway that their identifiers have in BiGG, VMH, KEGG or MetaCyc, so a group may be only a fragment of its pathway.

1. CTP synthase (glutamine), EC 6.3.4.2
   ATP + L-Glutamine + H2O + UTP -> ADP + CTP + L-Glutamate + 2 H+ + Phosphate  (cytosol)
   Genes: RLRE00467
   Rhea 26426, 26427; KEGG R00573; MetaNetX MNXR96945

2. adenylosuccinate lyase, EC 4.3.2.2
   (S)-2-[5-Amino-1-(5-phospho-D-ribosyl)imidazole-4-carboxamido]succinate <-> 5-Amino-1-(5-Phospho-D-ribosyl)imidazole-4-carboxamide + Fumarate  (cytosol)
   Genes: RLRE01206
   MetaNetX MNXR95494

3. phosphoribosylaminoimidazolecarboxamide formyltransferase, EC 2.1.2.3
   10-Formyltetrahydrofolate + 5-Amino-1-(5-Phospho-D-ribosyl)imidazole-4-carboxamide <-> 5-Formamido-1-(5-phospho-D-ribosyl)imidazole-4-carboxamide + 5,6,7,8-Tetrahydrofolate  (cytosol)
   Genes: RLRE01420
   Rhea 22192, 22193; KEGG R04560; MetaNetX MNXR95639

4. IMP cyclohydrolase, EC 2.1.2.3, 3.5.4.10
   H2O + IMP <-> 5-Formamido-1-(5-phospho-D-ribosyl)imidazole-4-carboxamide  (cytosol)
   Genes: RLRE01420
   Rhea 18445, 18446; KEGG R01127; MetaNetX MNXR100783

5. phosphoribosylglycinamide formyltransferase, EC 2.1.2.2
   10-Formyltetrahydrofolate + N1-(5-Phospho-D-ribosyl)glycinamide <-> N2-Formyl-N1-(5-phospho-D-ribosyl)glycinamide + H+ + 5,6,7,8-Tetrahydrofolate  (cytosol)
   Genes: RLRE01419
   Rhea 15053, 15054; KEGG R04325; MetaNetX MNXR99623

6. phosphoribosylformylglycinamidine synthase, EC 6.3.5.3
   ATP + N2-Formyl-N1-(5-phospho-D-ribosyl)glycinamide + L-Glutamine + H2O -> ADP + 2-(Formamido)-N1-(5-phospho-D-ribosyl)acetamidine + L-Glutamate + H+ + Phosphate  (cytosol)
   Genes: RLRE01416 or RLRE01414 or RLRE01415
   Rhea 17129, 17130; MetaNetX MNXR103165

7. phosphoribosylaminoimidazole synthetase, EC 6.3.3.1
   ATP + 2-(Formamido)-N1-(5-phospho-D-ribosyl)acetamidine -> ADP + 5-amino-1-(5-phospho-D-ribosyl)imidazole + 2 H+ + Phosphate  (cytosol)
   Genes: RLRE01418
   Rhea 23032, 23033; MetaNetX MNXR103157

8. adenylosuccinate lyase, EC 4.3.2.2
   N6-(1,2-Dicarboxyethyl)-AMP <-> AMP + Fumarate  (cytosol)
   Genes: RLRE01206
   Rhea 16853, 16854; KEGG R01083; MetaNetX MNXR95493

9. orotidine-5'-phosphate decarboxylase, EC 4.1.1.23
   H+ + Orotidine 5'-phosphate -> CO2 + UMP  (cytosol)
   Genes: RLRE01216
   Rhea 11596, 11597; KEGG R00965; MetaNetX MNXR102190

10. GMP synthase (glutamine-hydrolysing), EC 6.3.5.2
   ATP + L-Glutamine + H2O + Xanthosine 5'-phosphate -> AMP + L-Glutamate + GMP + 2 H+ + Diphosphate  (cytosol)
   Genes: RLRE01045 or RLRE00424
   Rhea 11680, 11681; KEGG R01231; MetaNetX MNXR100384

11. GMP reductase, EC 1.7.1.7
   GMP + 2 H+ + Nicotinamide adenine dinucleotide phosphate - reduced -> IMP + Nicotinamide adenine dinucleotide phosphate + Ammonium  (cytosol)
   Genes: RLRE01225
   Rhea 17185, 17186; KEGG R01134; MetaNetX MNXR100382

12. adenylosuccinate synthetase, EC 6.3.4.4
   L-Aspartate + GTP + IMP -> N6-(1,2-Dicarboxyethyl)-AMP + GDP + 2 H+ + Phosphate  (cytosol)
   Genes: LAR_RS00355
   Rhea 15753, 15754; KEGG R01135; MetaNetX MNXR95495

13. aspartate carbamoyltransferase, EC 2.1.3.2
   L-Aspartate + Carbamoyl phosphate -> N-Carbamoyl-L-aspartate + H+ + Phosphate  (cytosol)
   Genes: RLRE01219
   Rhea 20013, 20014; KEGG R01397; MetaNetX MNXR96080

14. dihydroorotase, EC 3.5.2.3
   (S)-Dihydroorotate + H2O <-> N-Carbamoyl-L-aspartate + H+  (cytosol)
   Genes: RLRE01218
   Rhea 24296, 24297; KEGG R01993; MetaNetX MNXR97428

15. yUMP synthetase
   alpha-D-Ribose 5-phosphate + Uracil <-> H2O + Pseudouridine 5'-phosphate  (cytosol)
   Genes: RLRE01648 or RLRE00818 or RLRE00662 or RLRE00356 or RLRE00041
   MetaNetX MNXR103310

16. orotate phosphoribosyltransferase, EC 2.4.2.10
   Orotidine 5'-phosphate + Diphosphate <-> Orotate + 5-Phospho-alpha-D-ribose 1-diphosphate  (cytosol)
   Genes: RLRE01215
   Rhea 10380, 10381; KEGG R01870; MetaNetX MNXR102231

17. glutamine phosphoribosyldiphosphate amidotransferase, EC 2.4.2.14
   L-Glutamine + H2O + 5-Phospho-alpha-D-ribose 1-diphosphate -> L-Glutamate + Diphosphate + 5-Phospho-beta-D-ribosylamine  (cytosol)
   Genes: RLRE01417
   Rhea 14905, 14906; KEGG R01072; MetaNetX MNXR100287

18. phosphoribosylglycinamide synthetase, EC 6.3.4.13
   ATP + Glycine + 5-Phospho-beta-D-ribosylamine <-> ADP + N1-(5-Phospho-D-ribosyl)glycinamide + H+ + Phosphate  (cytosol)
   Genes: RLRE01421
   KEGG R04144; MetaNetX MNXR103139

Genes: LAR_RS00355, RLRE00467, RLRE01416, RLRE01414, RLRE01415, RLRE01421, RLRE01418, RLRE01206, RLRE01420, RLRE01225, RLRE01216, RLRE01045, RLRE00424, RLRE01219, RLRE01218, RLRE01648, RLRE00818, RLRE00662, RLRE00356, RLRE00041, RLRE01417, RLRE01215, RLRE01419

Subsystem: Purine and Pyrimidine Biosynthesis